# Cardiolipin Biosynthesis CL(22:5(7Z,10Z,13Z,16Z,19Z)/18:0/18:2(9Z,12Z)/16:0) (SMP0319458)

Organism: Mus musculus
Category: Metabolite Pathway / Metabolic

## Description
Cardiolipin (CL) is an important component of the inner mitochondrial membrane where it constitutes about 20% of the total lipid composition. It is essential for the optimal function of numerous enzymes that are involved in mitochondrial energy metabolism (Wikipedia). Cardiolipin biosynthesis occurs mainly in the mitochondria, but there also exists an alternative synthesis route for CDP-diacylglycerol that takes place in the endoplasmic reticulum. This second route may supplement this pathway. All membrane-localized enzymes are coloured dark green in the image. First, dihydroxyacetone phosphate (or glycerone phosphate) from glycolysis is used by the cytosolic enzyme glycerol-3-phosphate dehydrogenase [NAD(+)] to synthesize sn-glycerol 3-phosphate. Second, the mitochondrial outer membrane enzyme glycerol-3-phosphate acyltransferase esterifies an acyl-group to the sn-1 position of sn-glycerol 3-phosphate to form 1-acyl-sn-glycerol 3-phosphate (lysophosphatidic acid or LPA). Third, the enzyme 1-acyl-sn-glycerol-3-phosphate acyltransferase converts LPA into phosphatidic acid (PA or 1,2-diacyl-sn-glycerol 3-phosphate) by esterifying an acyl-group to the sn-2 position of the glycerol backbone. PA is then transferred to the inner mitochondrial membrane to continue cardiolipin synthesis. Fourth, magnesium-dependent phosphatidate cytidylyltransferase catalyzes the conversion of PA into CDP-diacylglycerol. Fifth, CDP-diacylglycerol--glycerol-3-phosphate 3-phosphatidyltransferase synthesizes phosphatidylglycerophosphate (PGP). Sixth, phosphatidylglycerophosphatase and protein-tyrosine phosphatase dephosphorylates PGP to form phosphatidylglycerol (PG). Last, cardiolipin synthase catalyzes the synthesis of cardiolipin by transferring a phosphatidyl group from a second CDP-diacylglycerol to PG. It requires a divalent metal cation cofactor.

## Reactions among these elements
1. Dihydroxyacetone phosphate + NADH => Glycerol 3-phosphate + NAD; catalyst: Glycerol-3-phosphate dehydrogenase [NAD(+)], cytoplasmic (Gpd1)
2. Clupanodonoyl-CoA + Glycerol 3-phosphate => Coenzyme A + LysoPA(22:5(7Z,10Z,13Z,16Z,19Z)/0:0); catalyst: Glycerol-3-phosphate acyltransferase (Gpam)
3. LysoPA(22:5(7Z,10Z,13Z,16Z,19Z)/0:0) + Stearoyl-CoA => PA(22:5(7Z,10Z,13Z,16Z,19Z)/18:0) + Coenzyme A; catalyst: 1-Acyl-sn-glycerol-3-phosphate acyltransferase epsilon (Agpat5)
4. Cytidine triphosphate + PA(22:5(7Z,10Z,13Z,16Z,19Z)/18:0) => Pyrophosphate + CDP-DG(22:5(7Z,10Z,13Z,16Z,19Z)/18:0); catalyst: Phosphatidate cytidylyltransferase 2 (Cds2)
5. CDP-DG(22:5(7Z,10Z,13Z,16Z,19Z)/18:0) + Glycerol 3-phosphate => PGP(22:5(7Z,10Z,13Z,16Z,19Z)/18:0) + Cytidine monophosphate; catalyst: CDP-diacylglycerol--glycerol-3-phosphate 3-phosphatidyltransferase, mitochondrial (Pgs1)

## Proteins
Glycerol-3-phosphate dehydrogenase [NAD(+)], cytoplasmic (Gpd1, P13707); Glycerol-3-phosphate dehydrogenase [NAD(+)], cytoplasmic (Gpd1, Q5DTS5); 1-Acyl-sn-glycerol-3-phosphate acyltransferase epsilon (Agpat5, Q9D1E8); 1-acyl-sn-glycerol-3-phosphate acyltransferase epsilon (Agpat5, Q8CGN6); Phosphatidate cytidylyltransferase 2 (Cds2, Q99L43); Phosphatidate cytidylyltransferase 2 (Cds2, Q6NSU1); CDP-diacylglycerol--glycerol-3-phosphate 3-phosphatidyltransferase, mitochondrial (Pgs1, Q8BHF7); CDP-diacylglycerol--glycerol-3-phosphate 3-phosphatidyltransferase, mitochondrial (Pgs1, Q8R4R7); Phosphatidylglycerophosphatase and protein-tyrosine phosphatase 1 (Ptpmt1, Q66GT5); Phosphatidylglycerophosphatase and protein-tyrosine phosphatase 1 (Ptpmt1, Q9D622); Glycerol-3-phosphate acyltransferase; Cardiolipin synthase

## Genes in the diagram
Gpam, Crls1

## Metabolites
CDP-DG(18:2(9Z,12Z)/16:0); CDP-DG(22:5(7Z,10Z,13Z,16Z,19Z)/18:0); Clupanodonoyl-CoA; Coenzyme A; Cytidine monophosphate; Cytidine triphosphate; Dihydroxyacetone phosphate; Glycerol 3-phosphate; Hydrogen Ion; LysoPA(22:5(7Z,10Z,13Z,16Z,19Z)/0:0); NAD; NADH; PA(22:5(7Z,10Z,13Z,16Z,19Z)/18:0); PG(16:0/16:0); PGP(22:5(7Z,10Z,13Z,16Z,19Z)/18:0); Phosphate; Pyrophosphate; Stearoyl-CoA; Water

## References
PMID 3027100, PMID 3755721, PMID 3015943, PMID 1721057, PMID 16682971, PMID 16141072